AGORA2 Escherichia coli KTE59: Sulfur metabolism
Organism: Escherichia coli KTE59
15 reactions and 22 genes.

- S-Alkyl-L-cysteine S-oxide <=> 2-aminoacrylic acid + Alkyl sulfenate in the cytosol. S-Alkyl-L-cysteine S-oxide alkyl-sulfenate-lyase, encoded by WP_000763935.1 or A1SQ_RS05705.
- Menaquinol 8 + Phosphoadenosine phosphosulfate => 2 H+ + Menaquinone 8 + adenosine 3,5-bismonophosphate(4-) + Sulfite in the cytosol. Adenosine phosphosulfate reductase (Menaquinol) (EC 1.8.4.8), encoded by 1182666.3.3483_12.peg.
- alpha-D-Glucosyl-1,6-alpha-D-glucosyl-1,6-alpha-D-glucosyl-1,3-1-O- alkyl-2-O-acylglycerol + Phosphoadenosine phosphosulfate <=> 6-Sulfo-alpha-D-glucosyl-1,6-alpha-D-glucosyl-1,6-alpha-D-glucosyl- 1,3-1-O-alkyl-2-O-acylglycerol + H+ + adenosine 3,5-bismonophosphate(4-) in the cytosol. 3-Phosphoadenylylsulfate:triglucosyl-1-O-alkyl-2-O-acylglycerol 6-sulfotransferase, encoded by WP_000459865.1.
- 5 H+ + 3 NADPH + Sulfite => 3 H2O + Hydrogen sulfide + 3 NADP+ in the cytosol. sulfite reductase (NADPH2) (EC 1.8.1.2), encoded by 1182666.3.3484_14.peg or 1182666.3.3485_15.peg.
- 2 Reduced glutathione + thiosulfate(2-) <=> Oxidized glutathione + Hydrogen sulfide + Sulfite in the cytosol. Thiosulfate thiol sulfurtransferase, encoded by WP_000144575.1.
- hydrogen cyanide + thiosulfate(2-) <=> H+ + Sulfite + thiocyanate in the cytosol. Thiosulfate Sulfurtransferase (EC 2.8.1.1), encoded by A1SQ_RS03695.
- 2 Aryl thiol + Hydroperoxide <=> H2O + alcohol + Oxidized thiol-containing reductant (R-S-S-R) in the cytosol. thiol-containing-reductant:hydroperoxide oxidoreductase, encoded by WP_001068682.1.
- Acetoacetate + Coenzyme M + NADP+ <=> CO2 + NADPH + 2-(2-Oxopropylthio)ethanesulfonate in the cytosol. 2-mercaptoethanesulfonate,acetoacetate:NADP+ oxidoreductase, encoded by WP_000537432.1.
- H2O + S-Methyl-3-phospho-1-thio-D-glycerate <=> H+ + S-Methyl-1-thio-D-glycerate + phosphate in the cytosol. S-Methyl-3-phospho-1-thio-D-glycerate phosphohydrolase, encoded by A1SQ_RS03890 or WP_001031712.1.
- phosphate + Sulfoacetaldehyde => Acetyl phosphate + H+ + Sulfite in the cytosol. Sulfoacetaldehyde acetyltransferase (EC 2.3.3.15), encoded by WP_001285893.1 or A1SQ_RS19505.
- ATP + GTP + H2O + sulfate => 5-adenylyl sulfate(2-) + GDP + phosphate + Diphosphate in the cytosol. Sulfate adenyltransferase (EC 2.7.7.4), encoded by (WP_000372397.1 or A1SQ_RS07385) and A1SQ_RS07390.
- 2-Oxoglutarate + O2 + Taurine => Aminoacetaldehyde + CO2 + H+ + Sulfite + Succinate in the cytosol. Taurine dioxygenase (EC 1.14.11.17), encoded by A1SQ_RS19405.
- Reduced FMN + O2 + Taurine => Aminoacetaldehyde + FMN + H2O + H+ + Sulfite in the cytosol. FMN-dependent monooxygenase taurine, encoded by WP_000055976.1 or A1SQ_RS16425.
- H2O + Phosphoadenosine phosphosulfate + Reduced thioredoxin => AMP + 2 H+ + phosphate + Sulfite + Oxidized thioredoxin in the cytosol. AMP,sulfite:thioredoxin-disulfide oxidoreductase(adenosine-5-phosphosulfate-forming) (EC 1.8.4.10), encoded by unknown gene and A1SQ_RS07370.
- H+ + NADPH + Oxidized thioredoxin <=> NADP+ + Reduced thioredoxin in the cytosol. Thioredoxin reductase (EC 1.8.1.9), encoded by A1SQ_RS16640.

Genes: WP_000763935.1, A1SQ_RS05705, 1182666.3.3483_12.peg, WP_001068682.1, WP_000537432.1, A1SQ_RS03890, WP_001031712.1, A1SQ_RS07370, WP_001285893.1, A1SQ_RS19505, WP_000372397.1, A1SQ_RS07385, A1SQ_RS07390, 1182666.3.3484_14.peg, 1182666.3.3485_15.peg, A1SQ_RS19405, WP_000055976.1, A1SQ_RS16425, WP_000459865.1, A1SQ_RS03695, A1SQ_RS16640, WP_000144575.1